L-lysine biosynthesis III in Phycisphaera mikurensis
Subsystem of Phycisphaera-mikurensis (paromita98/RECONSTRUCTION-OF-GENOME-SCALE-METABOLIC-MODEL), a genome-scale metabolic model of Phycisphaera mikurensis. It holds 6 reactions and 2 genes.

1. meso-2,6-diaminoheptanedioate carboxy-lyase (L-lysine-forming), EC 4.1.1.20
   H+ + meso-2,6-Diaminopimelate -> CO2 + L-Lysine  (cytosol)
   KEGG R00451; MetaNetX MNXR97141

2. ATP:L-aspartate 4-phosphotransferase, EC 2.7.2.4
   ATP + L-Aspartate <-> ADP + 4-Phospho-L-aspartate  (cytosol)
   KEGG R00480; MetaNetX MNXR96085

3. L-Aspartate-4-semialdehyde:NADP+ oxidoreductase (phosphorylating), EC 1.2.1.11
   Phosphate + NADP + L-Aspartate4-semialdehyde <-> H+ + NADPH + 4-Phospho-L-aspartate  (cytosol)
   Genes: NC_017080_1_427181_426087
   KEGG R02291; MetaNetX MNXR96039

4. L-Aspartate-4-semialdehyde hydro-lyase (adding pyruvate and cyclizing), EC 4.3.3.7, 4.2.1.52
   Pyruvate + L-Aspartate4-semialdehyde -> H+ + H2O + (2S,4S)-4-Hydroxy-2,3,4,5-tetrahydrodipicolinate  (cytosol)
   Genes: NC_017080_1_817646_818497

5. 2,3,4,5-Tetrahydrodipicolinate:NAD+ oxidoreductase, EC 1.17.1.8, 1.3.1.26
   H+ + NADH + (2S,4S)-4-Hydroxy-2,3,4,5-tetrahydrodipicolinate -> H2O + NAD + tetrahydrodipicolinate  (cytosol)

6. 2,3,4,5-Tetrahydrodipicolinate:NADP+ oxidoreductase, EC 1.17.1.8, 1.3.1.26
   H+ + NADPH + (2S,4S)-4-Hydroxy-2,3,4,5-tetrahydrodipicolinate -> H2O + NADP + tetrahydrodipicolinate  (cytosol)

Genes: NC_017080_1_427181_426087, NC_017080_1_817646_818497